AGORA2 Sarcina nov ERR1022316: Fatty acid synthesis
Organism: Sarcina nov ERR1022316
88 reactions and 8 genes.

reaction | equation | compartment | EC | gene rule | PMID
3-oxoacyl-[acyl-carrier-protein] synthase (n-C10:0) | H+ + Malonyl-[acyl-carrier protein] + Octanoyl-ACP (n-C8:0ACP) → 3-Oxodecanoyl-[acyl-carrier protein] + acyl carrier protein + CO2 | cytosol | 2.3.1.41 | ERR1022316.contigs.RAST.CDS.3364 and ERR1022316.contigs.RAST.CDS.3359 | -
3-oxoacyl-[acyl-carrier-protein] reductase (n-C10:0) | 3-Oxodecanoyl-[acyl-carrier protein] + H+ + NADPH ⇌ (R)-3-Hydroxydecanoyl-[acyl-carrier protein] + NADP+ | cytosol | 1.1.1.100 | ERR1022316.contigs.RAST.CDS.802 or ERR1022316.contigs.RAST.CDS.3363 or ERR1022316.contigs.RAST.CDS.2908 or ERR1022316.contigs.RAST.CDS.1492 | -
10-methyl-undecanoyl-ACPmalonyl-[acyl-carrier-protein] C-acyltransferase (decarboxylating) | 10-methyl-undecanoyl-ACP + H+ + Malonyl-[acyl-carrier protein] → 12-methyl-3-oxo-tridecanoyl-ACP + acyl carrier protein + CO2 | cytosol | 2.3.1.41 | ERR1022316.contigs.RAST.CDS.3364 and ERR1022316.contigs.RAST.CDS.3359 | -
12-methyl-3-oxo-tridecanoyl-ACPNADP+ oxidoreductase | 12-methyl-3-oxo-tridecanoyl-ACP + H+ + NADPH ⇌ 12-methyl-3-hydroxy-tridecanoyl-ACP + NADP+ | cytosol | 1.1.1.100 | ERR1022316.contigs.RAST.CDS.1492 or ERR1022316.contigs.RAST.CDS.2908 or ERR1022316.contigs.RAST.CDS.802 or ERR1022316.contigs.RAST.CDS.3363 | -
3-oxoacyl-[acyl-carrier-protein] synthase (n-C12:0) | Decanoyl-ACP (n-C10:0ACP) + H+ + Malonyl-[acyl-carrier protein] → 3-Oxododecanoyl-[acyl-carrier protein] + acyl carrier protein + CO2 | cytosol | 2.3.1.41 | ERR1022316.contigs.RAST.CDS.3364 and ERR1022316.contigs.RAST.CDS.3359 | -
3-oxoacyl-[acyl-carrier-protein] reductase (n-C12:0) | 3-Oxododecanoyl-[acyl-carrier protein] + H+ + NADPH ⇌ (R)-3-Hydroxydodecanoyl-[acyl-carrier protein] + NADP+ | cytosol | 1.1.1.100 | ERR1022316.contigs.RAST.CDS.802 or ERR1022316.contigs.RAST.CDS.3363 or ERR1022316.contigs.RAST.CDS.1492 or ERR1022316.contigs.RAST.CDS.2908 | -
12-methyl-tridecanoyl-ACPmalonyl-[acyl-carrier-protein] C-acyltransferase (decarboxylating) | 12-methyl-tridecanoyl-ACP + H+ + Malonyl-[acyl-carrier protein] → 14-methyl-3-oxo-pentadecanoyl-ACP + acyl carrier protein + CO2 | cytosol | 2.3.1.41 | ERR1022316.contigs.RAST.CDS.3364 and ERR1022316.contigs.RAST.CDS.3359 | -
14-methyl-3-oxo-pentadecanoyl-ACPNADP+ oxidoreductase | 14-methyl-3-oxo-pentadecanoyl-ACP + H+ + NADPH ⇌ 14-methyl-3-hydroxy-pentadecanoyl-ACP + NADP+ | cytosol | 1.1.1.100 | ERR1022316.contigs.RAST.CDS.3363 or ERR1022316.contigs.RAST.CDS.802 or ERR1022316.contigs.RAST.CDS.2908 or ERR1022316.contigs.RAST.CDS.1492 | -
3-oxoacyl-[acyl-carrier-protein] synthase (n-C14:0) | Dodecanoyl-ACP (n-C12:0ACP) + H+ + Malonyl-[acyl-carrier protein] → 3-Oxotetradecanoyl-[acyl-carrier protein] + acyl carrier protein + CO2 | cytosol | 2.3.1.41 | ERR1022316.contigs.RAST.CDS.3364 and ERR1022316.contigs.RAST.CDS.3359 | -
3-oxoacyl-[acyl-carrier-protein] reductase (n-C14:0) | 3-Oxotetradecanoyl-[acyl-carrier protein] + H+ + NADPH ⇌ (R)-3-Hydroxytetradecanoyl-[acyl-carrier protein] + NADP+ | cytosol | 1.1.1.100 | ERR1022316.contigs.RAST.CDS.2908 or ERR1022316.contigs.RAST.CDS.1492 or ERR1022316.contigs.RAST.CDS.802 or ERR1022316.contigs.RAST.CDS.3363 | -
3-oxoacyl-[acyl-carrier-protein] synthase (n-C16:0) | H+ + Malonyl-[acyl-carrier protein] + Myristoyl-ACP (n-C14:0ACP) → 3-Oxohexadecanoyl-[acyl-carrier protein] + acyl carrier protein + CO2 | cytosol | 2.3.1.41 | ERR1022316.contigs.RAST.CDS.3364 and ERR1022316.contigs.RAST.CDS.3359 | -
3-oxoacyl-[acyl-carrier-protein] reductase (n-C16:0) | 3-Oxohexadecanoyl-[acyl-carrier protein] + H+ + NADPH ⇌ R-3-hydroxypalmitoyl-[acyl-carrier protein] + NADP+ | cytosol | 1.1.1.100 | ERR1022316.contigs.RAST.CDS.802 or ERR1022316.contigs.RAST.CDS.3363 or ERR1022316.contigs.RAST.CDS.2908 or ERR1022316.contigs.RAST.CDS.1492 | -
3-oxoacyl-[acyl-carrier-protein] synthase (n-C18:0) | H+ + Malonyl-[acyl-carrier protein] + Palmitoyl-ACP (n-C16:0ACP) → 3-Oxooctadecanoyl-[acyl-carrier protein] + acyl carrier protein + CO2 | cytosol | 2.3.1.41 | ERR1022316.contigs.RAST.CDS.3364 and ERR1022316.contigs.RAST.CDS.3359 | -
3-oxoacyl-[acyl-carrier-protein] reductase (n-C18:0) | 3-Oxooctadecanoyl-[acyl-carrier protein] + H+ + NADPH ⇌ (R)-3-Hydroxyoctadecanoyl-[acyl-carrier protein] + NADP+ | cytosol | 1.1.1.100 | ERR1022316.contigs.RAST.CDS.3363 or ERR1022316.contigs.RAST.CDS.802 or ERR1022316.contigs.RAST.CDS.2908 or ERR1022316.contigs.RAST.CDS.1492 | -
2-methylpropionyl-ACPmalonyl-[acyl-carrier-protein] C-acyltransferase (decarboxylating) | 2-methylpropionyl-ACP,isobutyryl-ACP + H+ + Malonyl-[acyl-carrier protein] → 4-methyl-3-oxo-pentanoyl-ACP + acyl carrier protein + CO2 | cytosol | 2.3.1.41 | ERR1022316.contigs.RAST.CDS.3364 and ERR1022316.contigs.RAST.CDS.3359 | -
4-methyl-3-oxo-pentanoyl-ACPNADP+ oxidoreductase | 4-methyl-3-oxo-pentanoyl-ACP + H+ + NADPH ⇌ 4-methyl-3-hydroxy-pentanoyl-ACP + NADP+ | cytosol | 1.1.1.100 | ERR1022316.contigs.RAST.CDS.802 or ERR1022316.contigs.RAST.CDS.3363 or ERR1022316.contigs.RAST.CDS.2908 or ERR1022316.contigs.RAST.CDS.1492 | -
3-methylbutanoyl-ACPmalonyl-[acyl-carrier-protein] C-acyltransferase (decarboxylating) | 3-methylbutanoyl-ACP,isovaleryl-ACP + H+ + Malonyl-[acyl-carrier protein] → 5-methyl-3-oxo-hexanoyl-ACP + acyl carrier protein + CO2 | cytosol | 2.3.1.41 | ERR1022316.contigs.RAST.CDS.3359 and ERR1022316.contigs.RAST.CDS.3364 | -
5-methyl-3-oxo-hexanoyl-ACPNADP+ oxidoreductase | 5-methyl-3-oxo-hexanoyl-ACP + H+ + NADPH ⇌ 5-methyl-3-hydroxy-hexanoyl-ACP + NADP+ | cytosol | 1.1.1.100 | ERR1022316.contigs.RAST.CDS.802 or ERR1022316.contigs.RAST.CDS.3363 or ERR1022316.contigs.RAST.CDS.1492 or ERR1022316.contigs.RAST.CDS.2908 | -
5-methyl-3-hydroxy-hexanoyl-ACP hydro-lyase | 5-methyl-3-hydroxy-hexanoyl-ACP → 5-methyl-trans-hex-2-enoyl-ACP + H2O | cytosol | 4.2.1.59 | - | -
5-methyl-trans-hex-2-enoyl-ACPNAD+ oxidoreductase (A-specific) | 5-methyl-trans-hex-2-enoyl-ACP + H+ + NADH → 5-methyl-hexanoyl-ACP + NAD+ | cytosol | 1.3.1.9 | - | -
5-methyl-hexanoyl-ACPmalonyl-[acyl-carrier-protein] C-acyltransferase (decarboxylating) | 5-methyl-hexanoyl-ACP + H+ + Malonyl-[acyl-carrier protein] → 7-methyl-3-oxo-octanoyl-ACP + acyl carrier protein + CO2 | cytosol | 2.3.1.41 | ERR1022316.contigs.RAST.CDS.3359 and ERR1022316.contigs.RAST.CDS.3364 | -
7-methyl-3-oxo-octanoyl-ACPNADP+ oxidoreductase | 7-methyl-3-oxo-octanoyl-ACP + H+ + NADPH ⇌ 7-methyl-3-hydroxy-octanoyl-ACP + NADP+ | cytosol | 1.1.1.100 | ERR1022316.contigs.RAST.CDS.3363 or ERR1022316.contigs.RAST.CDS.802 or ERR1022316.contigs.RAST.CDS.2908 or ERR1022316.contigs.RAST.CDS.1492 | -
7-methyl-3-hydroxy-octanoyl-ACP hydro-lyase | 7-methyl-3-hydroxy-octanoyl-ACP → 7-methyl-trans-oct-2-enoyl-ACP + H2O | cytosol | 4.2.1.59 | - | -
7-methyl-trans-oct-2-enoyl-ACPNAD+ oxidoreductase (A-specific) | 7-methyl-trans-oct-2-enoyl-ACP + H+ + NADH → 7-methyl-octanoyl-ACP + NAD+ | cytosol | 1.3.1.9 | - | -
7-methyl-octanoyl-ACPmalonyl-[acyl-carrier-protein] C-acyltransferase (decarboxylating) | 7-methyl-octanoyl-ACP + H+ + Malonyl-[acyl-carrier protein] → 9-methyl-3-oxo-decanoyl-ACP + acyl carrier protein + CO2 | cytosol | 2.3.1.41 | ERR1022316.contigs.RAST.CDS.3359 and ERR1022316.contigs.RAST.CDS.3364 | -
9-methyl-3-oxo-decanoyl-ACPNADP+ oxidoreductase | 9-methyl-3-oxo-decanoyl-ACP + H+ + NADPH ⇌ 9-methyl-3-hydroxy-decanoyl-ACP + NADP+ | cytosol | 1.1.1.100 | ERR1022316.contigs.RAST.CDS.1492 or ERR1022316.contigs.RAST.CDS.2908 or ERR1022316.contigs.RAST.CDS.802 or ERR1022316.contigs.RAST.CDS.3363 | -
9-methyl-3-hydroxy-decanoyl-ACP hydro-lyase | 9-methyl-3-hydroxy-decanoyl-ACP → 9-methyl-trans-dec-2-enoyl-ACP + H2O | cytosol | 4.2.1.59 | - | -
9-methyl-trans-dec-2-enoyl-ACPNAD+ oxidoreductase (A-specific) | 9-methyl-trans-dec-2-enoyl-ACP + H+ + NADH → 9-methyl-decanoyl-ACP + NAD+ | cytosol | 1.3.1.9 | - | -
9-methyl-decanoyl-ACPmalonyl-[acyl-carrier-protein] C-acyltransferase (decarboxylating) | 9-methyl-decanoyl-ACP + H+ + Malonyl-[acyl-carrier protein] → 11-methyl-3-oxo-dodecanoyl-ACP + acyl carrier protein + CO2 | cytosol | 2.3.1.41 | ERR1022316.contigs.RAST.CDS.3364 and ERR1022316.contigs.RAST.CDS.3359 | -
11-methyl-3-oxo-dodecanoyl-ACPNADP+ oxidoreductase | 11-methyl-3-oxo-dodecanoyl-ACP + H+ + NADPH ⇌ 11-methyl-3-hydroxy-dodecanoyl-ACP + NADP+ | cytosol | 1.1.1.100 | ERR1022316.contigs.RAST.CDS.3363 or ERR1022316.contigs.RAST.CDS.802 or ERR1022316.contigs.RAST.CDS.2908 or ERR1022316.contigs.RAST.CDS.1492 | -
11-methyl-3-hydroxy-dodecanoyl-ACP hydro-lyase | 11-methyl-3-hydroxy-dodecanoyl-ACP → 11-methyl-trans-dodec-2-enoyl-ACP + H2O | cytosol | 4.2.1.59 | - | -
11-methyl-trans-dodec-2-enoyl-ACPNAD+ oxidoreductase (A-specific) | 11-methyl-trans-dodec-2-enoyl-ACP + H+ + NADH → 11-methyl-dodecanoyl-ACP + NAD+ | cytosol | 1.3.1.9 | - | -
11-methyl-dodecanoyl-ACPmalonyl-[acyl-carrier-protein] C-acyltransferase (decarboxylating) | 11-methyl-dodecanoyl-ACP + H+ + Malonyl-[acyl-carrier protein] → 13-methyl-3-oxo-tetra-decanoyl-ACP + acyl carrier protein + CO2 | cytosol | 2.3.1.41 | ERR1022316.contigs.RAST.CDS.3359 and ERR1022316.contigs.RAST.CDS.3364 | -
13-methyl-3-oxo-tetra-decanoyl-ACPNADP+ oxidoreductase | 13-methyl-3-oxo-tetra-decanoyl-ACP + H+ + NADPH ⇌ 13-methyl-3-hydroxy-tetra-decanoyl-ACP + NADP+ | cytosol | 1.1.1.100 | ERR1022316.contigs.RAST.CDS.1492 or ERR1022316.contigs.RAST.CDS.2908 or ERR1022316.contigs.RAST.CDS.802 or ERR1022316.contigs.RAST.CDS.3363 | -
13-methyl-3-hydroxy-tetra-decanoyl-ACP hydro-lyase | 13-methyl-3-hydroxy-tetra-decanoyl-ACP → 13-methyl-trans-tetra-dec-2-enoyl-ACP + H2O | cytosol | 4.2.1.59 | - | -
13-methyl-trans-tetra-dec-2-enoyl-ACPNAD+ oxidoreductase (A-specific) | 13-methyl-trans-tetra-dec-2-enoyl-ACP + H+ + NADH → 13-methyl-tetra-decanoyl-ACP + NAD+ | cytosol | 1.3.1.9 | - | -
13-methyl-tetra-decanoyl-ACPmalonyl-[acyl-carrier-protein] C-acyltransferase (decarboxylating) | 13-methyl-tetra-decanoyl-ACP + H+ + Malonyl-[acyl-carrier protein] → 15-methyl-3-oxo-hexa-decanoyl-ACP + acyl carrier protein + CO2 | cytosol | 2.3.1.41 | ERR1022316.contigs.RAST.CDS.3359 and ERR1022316.contigs.RAST.CDS.3364 | -
15-methyl-3-oxo-hexa-decanoyl-ACPNADP+ oxidoreductase | 15-methyl-3-oxo-hexa-decanoyl-ACP + H+ + NADPH ⇌ 15-methyl-3-hydroxy-hexa-decanoyl-ACP + NADP+ | cytosol | 1.1.1.100 | ERR1022316.contigs.RAST.CDS.802 or ERR1022316.contigs.RAST.CDS.3363 or ERR1022316.contigs.RAST.CDS.2908 or ERR1022316.contigs.RAST.CDS.1492 | -
15-methyl-3-hydroxy-hexa-decanoyl-ACP hydro-lyase | 15-methyl-3-hydroxy-hexa-decanoyl-ACP → 15-methyl-trans-hexa-dec-2-enoyl-ACP + H2O | cytosol | 4.2.1.59 | - | -
15-methyl-trans-hexa-dec-2-enoyl-ACPNAD+ oxidoreductase (A-specific) | 15-methyl-trans-hexa-dec-2-enoyl-ACP + H+ + NADH → 15-methyl-hexa-decanoyl-ACP + NAD+ | cytosol | 1.3.1.9 | - | -
4-methyl-3-oxo-hexanoyl-ACPmalonyl-[acyl-carrier-protein] C-acyltransferase (decarboxylating) | 2-methylbutanoyl-ACP,2-methylbutyryl-ACP + H+ + Malonyl-[acyl-carrier protein] → 4-methyl-3-oxo-hexanoyl-ACP + acyl carrier protein + CO2 | cytosol | 2.3.1.41 | ERR1022316.contigs.RAST.CDS.3359 and ERR1022316.contigs.RAST.CDS.3364 | -
4-methyl-3-oxo-hexanoyl-ACPNADP+ oxidoreductase | 4-methyl-3-oxo-hexanoyl-ACP + H+ + NADPH ⇌ 4-methyl-3-hydroxy-hexanoyl-ACP + NADP+ | cytosol | 1.1.1.100 | ERR1022316.contigs.RAST.CDS.2908 or ERR1022316.contigs.RAST.CDS.1492 or ERR1022316.contigs.RAST.CDS.3363 or ERR1022316.contigs.RAST.CDS.802 | -
4-methyl-3-hydroxy-hexanoyl-ACP hydro-lyase | 4-methyl-3-hydroxy-hexanoyl-ACP → 4-methyl-trans-hex-2-enoyl-ACP + H2O | cytosol | 4.2.1.59 | - | -
4-methyl-trans-hex-2-enoyl-ACPNAD+ oxidoreductase (A-specific) | 4-methyl-trans-hex-2-enoyl-ACP + H+ + NADH → 4-methyl-hexanoyl-ACP + NAD+ | cytosol | 1.3.1.9 | - | -
4-methyl-hexanoyl-ACPmalonyl-[acyl-carrier-protein] C-acyltransferase (decarboxylating) | 4-methyl-hexanoyl-ACP + H+ + Malonyl-[acyl-carrier protein] → 6-methyl-3-oxo-octanoyl-ACP + acyl carrier protein + CO2 | cytosol | 2.3.1.41 | ERR1022316.contigs.RAST.CDS.3364 and ERR1022316.contigs.RAST.CDS.3359 | -
6-methyl-3-oxo-octanoyl-ACPNADP+ oxidoreductase | 6-methyl-3-oxo-octanoyl-ACP + H+ + NADPH ⇌ 6-methyl-3-hydroxy-octanoyl-ACP + NADP+ | cytosol | 1.1.1.100 | ERR1022316.contigs.RAST.CDS.802 or ERR1022316.contigs.RAST.CDS.3363 or ERR1022316.contigs.RAST.CDS.2908 or ERR1022316.contigs.RAST.CDS.1492 | -
6-methyl-3-hydroxy-octanoyl-ACP hydro-lyase | 6-methyl-3-hydroxy-octanoyl-ACP → 6-methyl-trans-oct-2-enoyl-ACP + H2O | cytosol | 4.2.1.59 | - | -
6-methyl-trans-oct-2-enoyl-ACPNAD+ oxidoreductase (A-specific) | 6-methyl-trans-oct-2-enoyl-ACP + H+ + NADH → 6-methyl-octanoyl-ACP + NAD+ | cytosol | 1.3.1.9 | - | -
6-methyl-octanoyl-ACPmalonyl-[acyl-carrier-protein] C-acyltransferase (decarboxylating) | 6-methyl-octanoyl-ACP + H+ + Malonyl-[acyl-carrier protein] → 8-methyl-3-oxo-decanoyl-ACP + acyl carrier protein + CO2 | cytosol | 2.3.1.41 | ERR1022316.contigs.RAST.CDS.3359 and ERR1022316.contigs.RAST.CDS.3364 | -
8-methyl-3-oxo-decanoyl-ACPNADP+ oxidoreductase | 8-methyl-3-oxo-decanoyl-ACP + H+ + NADPH ⇌ 8-methyl-3-hydroxy-decanoyl-ACP + NADP+ | cytosol | 1.1.1.100 | ERR1022316.contigs.RAST.CDS.2908 or ERR1022316.contigs.RAST.CDS.1492 or ERR1022316.contigs.RAST.CDS.3363 or ERR1022316.contigs.RAST.CDS.802 | -
8-methyl-3-hydroxy-decanoyl-ACP hydro-lyase | 8-methyl-3-hydroxy-decanoyl-ACP → 8-methyl-trans-dec-2-enoyl-ACP + H2O | cytosol | 4.2.1.59 | - | -
8-methyl-trans-dec-2-enoyl-ACPNAD+ oxidoreductase (A-specific) | 8-methyl-trans-dec-2-enoyl-ACP + H+ + NADH → 8-methyl-decanoyl-ACP + NAD+ | cytosol | 1.3.1.9 | - | -
8-methyl-decanoyl-ACPmalonyl-[acyl-carrier-protein] C-acyltransferase (decarboxylating) | 8-methyl-decanoyl-ACP + H+ + Malonyl-[acyl-carrier protein] → 10-methyl-3-oxo-dodecanoyl-ACP + acyl carrier protein + CO2 | cytosol | 2.3.1.41 | ERR1022316.contigs.RAST.CDS.3359 and ERR1022316.contigs.RAST.CDS.3364 | -
10-methyl-3-oxo-dodecanoyl-ACPNADP+ oxidoreductase | 10-methyl-3-oxo-dodecanoyl-ACP + H+ + NADPH ⇌ 10-methyl-3-hydroxy-dodecanoyl-ACP + NADP+ | cytosol | 1.1.1.100 | ERR1022316.contigs.RAST.CDS.2908 or ERR1022316.contigs.RAST.CDS.1492 or ERR1022316.contigs.RAST.CDS.802 or ERR1022316.contigs.RAST.CDS.3363 | -
10-methyl-3-hydroxy-dodecanoyl-ACP hydro-lyase | 10-methyl-3-hydroxy-dodecanoyl-ACP → 10-methyl-trans-dodec-2-enoyl-ACP + H2O | cytosol | 4.2.1.59 | - | -
10-methyl-trans-dodec-2-enoyl-ACPNAD+ oxidoreductase (A-specific) | 10-methyl-trans-dodec-2-enoyl-ACP + H+ + NADH → 10-methyl-dodecanoyl-ACP + NAD+ | cytosol | 1.3.1.9 | - | -
10-methyl-dodecanoyl-ACPmalonyl-[acyl-carrier-protein] C-acyltransferase (decarboxylating) | 10-methyl-dodecanoyl-ACP + H+ + Malonyl-[acyl-carrier protein] → 12-methyl-3-oxo-tetra-decanoyl-ACP + acyl carrier protein + CO2 | cytosol | 2.3.1.41 | ERR1022316.contigs.RAST.CDS.3364 and ERR1022316.contigs.RAST.CDS.3359 | -
12-methyl-3-oxo-tetra-decanoyl-ACPNADP+ oxidoreductase | 12-methyl-3-oxo-tetra-decanoyl-ACP + H+ + NADPH ⇌ 12-methyl-3-hydroxy-tetra-decanoyl-ACP + NADP+ | cytosol | 1.1.1.100 | ERR1022316.contigs.RAST.CDS.1492 or ERR1022316.contigs.RAST.CDS.2908 or ERR1022316.contigs.RAST.CDS.802 or ERR1022316.contigs.RAST.CDS.3363 | -
12-methyl-3-hydroxy-tetra-decanoyl-ACP hydro-lyase | 12-methyl-3-hydroxy-tetra-decanoyl-ACP → 12-methyl-trans-tetra-dec-2-enoyl-ACP + H2O | cytosol | 4.2.1.59 | - | -
12-methyl-trans-tetra-dec-2-enoyl-ACPNAD+ oxidoreductase (A-specific) | 12-methyl-trans-tetra-dec-2-enoyl-ACP + H+ + NADH → 12-methyl-tetra-decanoyl-ACP + NAD+ | cytosol | 1.3.1.9 | - | -
12-methyl-tetra-decanoyl-ACPmalonyl-[acyl-carrier-protein] C-acyltransferase (decarboxylating) | 12-methyl-tetra-decanoyl-ACP + H+ + Malonyl-[acyl-carrier protein] → 14-methyl-3-oxo-hexa-decanoyl-ACP + acyl carrier protein + CO2 | cytosol | 2.3.1.41 | ERR1022316.contigs.RAST.CDS.3364 and ERR1022316.contigs.RAST.CDS.3359 | -
14-methyl-3-oxo-hexa-decanoyl-ACPNADP+ oxidoreductase | 14-methyl-3-oxo-hexa-decanoyl-ACP + H+ + NADPH ⇌ 14-methyl-3-hydroxy-hexa-decanoyl-ACP + NADP+ | cytosol | 1.1.1.100 | ERR1022316.contigs.RAST.CDS.1492 or ERR1022316.contigs.RAST.CDS.2908 or ERR1022316.contigs.RAST.CDS.3363 or ERR1022316.contigs.RAST.CDS.802 | -
14-methyl-3-hydroxy-hexa-decanoyl-ACP hydro-lyase | 14-methyl-3-hydroxy-hexa-decanoyl-ACP → 14-methyl-trans-hexa-dec-2-enoyl-ACP + H2O | cytosol | 4.2.1.59 | - | -
14-methyl-trans-hexa-dec-2-enoyl-ACPNAD+ oxidoreductase (A-specific) | 14-methyl-trans-hexa-dec-2-enoyl-ACP + H+ + NADH → 14-methyl-hexa-decanoyl-ACP + NAD+ | cytosol | 1.3.1.9 | - | -
4-methyl-pentanoyl-ACPmalonyl-[acyl-carrier-protein] C-acyltransferase (decarboxylating) | 4-methyl-pentanoyl-ACP + H+ + Malonyl-[acyl-carrier protein] → 6-methyl-3-oxo-heptanoyl-ACP + acyl carrier protein + CO2 | cytosol | 2.3.1.41 | ERR1022316.contigs.RAST.CDS.3364 and ERR1022316.contigs.RAST.CDS.3359 | -
6-methyl-3-oxo-heptanoyl-ACPNADP+ oxidoreductase | 6-methyl-3-oxo-heptanoyl-ACP + H+ + NADPH ⇌ 6-methyl-3-hydroxy-heptanoyl-ACP + NADP+ | cytosol | 1.1.1.100 | ERR1022316.contigs.RAST.CDS.1492 or ERR1022316.contigs.RAST.CDS.2908 or ERR1022316.contigs.RAST.CDS.802 or ERR1022316.contigs.RAST.CDS.3363 | -
3-oxoacyl-[acyl-carrier-protein] synthase (n-C6:0) | Butyryl-ACP (n-C4:0ACP) + H+ + Malonyl-[acyl-carrier protein] → 3-Oxohexanoyl-[acyl-carrier protein] + acyl carrier protein + CO2 | cytosol | 2.3.1.41 | ERR1022316.contigs.RAST.CDS.3364 and ERR1022316.contigs.RAST.CDS.3359 | -
3-oxoacyl-[acyl-carrier-protein] reductase (n-C6:0) | 3-Oxohexanoyl-[acyl-carrier protein] + H+ + NADPH ⇌ (R)-3-Hydroxyhexanoyl-[acyl-carrier protein] + NADP+ | cytosol | 1.1.1.100 | ERR1022316.contigs.RAST.CDS.802 or ERR1022316.contigs.RAST.CDS.3363 or ERR1022316.contigs.RAST.CDS.1492 or ERR1022316.contigs.RAST.CDS.2908 | -
6-methyl-heptanoyl-ACPmalonyl-[acyl-carrier-protein] C-acyltransferase (decarboxylating) | 6-methyl-heptanoyl-ACP + H+ + Malonyl-[acyl-carrier protein] → 8-methyl-3-oxo-nonanoyl-ACP + acyl carrier protein + CO2 | cytosol | 2.3.1.41 | ERR1022316.contigs.RAST.CDS.3364 and ERR1022316.contigs.RAST.CDS.3359 | -
8-methyl-3-oxo-nonanoyl-ACPNADP+ oxidoreductase | 8-methyl-3-oxo-nonanoyl-ACP + H+ + NADPH ⇌ 8-methyl-3-hydroxy-nonanoyl-ACP + NADP+ | cytosol | 1.1.1.100 | ERR1022316.contigs.RAST.CDS.2908 or ERR1022316.contigs.RAST.CDS.1492 or ERR1022316.contigs.RAST.CDS.802 or ERR1022316.contigs.RAST.CDS.3363 | -
3-oxoacyl-[acyl-carrier-protein] synthase (n-C8:0) | H+ + Hexanoyl-ACP (n-C6:0ACP) + Malonyl-[acyl-carrier protein] → 3-Oxooctanoyl-[acyl-carrier protein] + acyl carrier protein + CO2 | cytosol | 2.3.1.41 | ERR1022316.contigs.RAST.CDS.3364 and ERR1022316.contigs.RAST.CDS.3359 | -
3-oxoacyl-[acyl-carrier-protein] reductase (n-C8:0) | 3-Oxooctanoyl-[acyl-carrier protein] + H+ + NADPH ⇌ (R)-3-Hydroxyoctanoyl-[acyl-carrier protein] + NADP+ | cytosol | 1.1.1.100 | ERR1022316.contigs.RAST.CDS.3363 or ERR1022316.contigs.RAST.CDS.802 or ERR1022316.contigs.RAST.CDS.2908 or ERR1022316.contigs.RAST.CDS.1492 | -
8-methyl-nonanoyl-ACPmalonyl-[acyl-carrier-protein] C-acyltransferase (decarboxylating) | 8-methyl-nonanoyl-ACP + H+ + Malonyl-[acyl-carrier protein] → 10-methyl-3-oxo-undecanoyl-ACP + acyl carrier protein + CO2 | cytosol | 2.3.1.41 | ERR1022316.contigs.RAST.CDS.3359 and ERR1022316.contigs.RAST.CDS.3364 | -
10-methyl-3-oxo-undecanoyl-ACPNADP+ oxidoreductase | 10-methyl-3-oxo-undecanoyl-ACP + H+ + NADPH ⇌ 10-methyl-3-hydroxy-undecanoyl-ACP + NADP+ | cytosol | 1.1.1.100 | ERR1022316.contigs.RAST.CDS.2908 or ERR1022316.contigs.RAST.CDS.1492 or ERR1022316.contigs.RAST.CDS.802 or ERR1022316.contigs.RAST.CDS.3363 | -
3-hydroxyacyl-CoA ((R)-3-hydroxybutanoyl-CoA) | (R)-3-hydroxybutanoyl-CoA(4-) ⇌ crotonoyl-CoA(4-) + H2O | cytosol | 4.2.1.55 | ERR1022316.contigs.RAST.CDS.1565 | -
Fatty-Acid- Coenzyme A Ligase (Tetradecanoate) | ATP + CoA + tetradecanoate (n-C14:0) → AMP + Diphosphate + Tetradecanoyl-CoA (n-C14:0CoA) | cytosol | 6.2.1.3 | ERR1022316.contigs.RAST.CDS.2603 | -
C160 Fatty Acid Activation | ATP + CoA + Hexadecanoate (n-C16:0) → AMP + Palmitoyl-CoA (n-C16:0CoA) + Diphosphate | cytosol | 6.2.1.3 | ERR1022316.contigs.RAST.CDS.2603 | -
Fatty-Acid- Coenzyme A Ligase (Hexadecenoate) | ATP + CoA + Hexadecenoate (n-C16:1) ⇌ AMP + Hexadecenoyl-CoA (n-C16:1CoA) + Diphosphate | cytosol | - | ERR1022316.contigs.RAST.CDS.2603 | -
C180 Fatty Acid Activation | ATP + CoA + octadecanoate (n-C18:0) → AMP + Diphosphate + Stearoyl-CoA (n-C18:0CoA) | cytosol | 6.2.1.3 | ERR1022316.contigs.RAST.CDS.2603 | -
C181 Fatty Acid Activation | ATP + CoA + octadecenoate (n-C18:1) → AMP + Octadecenoyl-CoA (n-C18:1CoA) + Diphosphate | cytosol | 6.2.1.3 | ERR1022316.contigs.RAST.CDS.2603 | -
fatty-acid--CoA ligase (ANTEISO15) | ATP + CoA + Fatty acid (Anteiso-C15:0) ⇌ fa4coa,Anteiso-C15:0 CoA Anteisopentadecanoyl-CoA + AMP + Diphosphate | cytosol | 6.2.1.3 | ERR1022316.contigs.RAST.CDS.2603 | -
fatty-acid--CoA ligase (ANTEISO17) | ATP + CoA + Fatty acid (Anteiso-C17:0) ⇌ fa12coa,Anteiso-C17:0 CoA Anteisoheptadecanoyl-CoA + AMP + Diphosphate | cytosol | 6.2.1.3 | ERR1022316.contigs.RAST.CDS.2603 | -
fatty-acid--CoA ligase (ISO14) | ATP + CoA + Fatty acid (Iso-C14:0) ⇌ AMP + fa1coa,Iso-C14:0 CoA Isotetradecanoyl-CoA + Diphosphate | cytosol | 6.2.1.3 | ERR1022316.contigs.RAST.CDS.2603 | -
fatty-acid--CoA ligase (ISO15) | ATP + CoA + Fatty acid (Iso-C15:0) ⇌ AMP + fa3coa,Iso-C15:0 CoA Isopentadecanoyl-CoA + Diphosphate | cytosol | 6.2.1.3 | ERR1022316.contigs.RAST.CDS.2603 | -
fatty-acid--CoA ligase (ISO16) | ATP + CoA + Fatty acid (iso-C16:0) ⇌ AMP + fa6coa,Iso-C16:0 CoA Isohexadecanoyl-CoA + Diphosphate | cytosol | 6.2.1.3 | ERR1022316.contigs.RAST.CDS.2603 | -
fatty-acid--CoA ligase (ISO17) | ATP + CoA + Fatty acid (Iso-C17:0) ⇌ AMP + fa11coa, Iso-C17:0 CoA Isoheptadecanoyl-CoA + Diphosphate | cytosol | 6.2.1.3 | ERR1022316.contigs.RAST.CDS.2603 | -
beta-ketoacyl-ACP synthase | Acetyl-ACP + H+ + Malonyl-[acyl-carrier protein] → acyl carrier protein + Acetoacetyl-ACP + CO2 | cytosol | 2.3.1.41 | ERR1022316.contigs.RAST.CDS.3359 and ERR1022316.contigs.RAST.CDS.3364 | -
3-oxoacyl-[acyl-carrier-protein] reductase (n-C4:0) | Acetoacetyl-ACP + H+ + NADPH ⇌ (3R)-3-Hydroxyacyl-[acyl-carrier protein] + NADP+ | cytosol | 1.1.1.100 | ERR1022316.contigs.RAST.CDS.1492 or ERR1022316.contigs.RAST.CDS.2908 or ERR1022316.contigs.RAST.CDS.3363 or ERR1022316.contigs.RAST.CDS.802 | -